Cardiolipin Biosynthesis CL(18:2(9Z,12Z)/20:0/20:4(5Z,8Z,11Z,14Z)/20:4(5Z,8Z,11Z,14Z)) (SMP0099790, PW100813)

Organism: Drosophila melanogaster
Category: Metabolic

Description:
Cardiolipin (CL) is an important component of the inner mitochondrial membrane where it constitutes about 20% of the total lipid composition. It is essential for the optimal function of numerous enzymes that are involved in mitochondrial energy metabolism (Wikipedia). Cardiolipin biosynthesis occurs mainly in the mitochondria, but there also exists an alternative synthesis route for CDP-diacylglycerol that takes place in the endoplasmic reticulum. This second route may supplement this pathway. All membrane-localized enzymes are coloured dark green in the image. First, dihydroxyacetone phosphate (or glycerone phosphate) from glycolysis is used by the cytosolic enzyme glycerol-3-phosphate dehydrogenase [NAD(+)] to synthesize sn-glycerol 3-phosphate. Second, the mitochondrial outer membrane enzyme glycerol-3-phosphate acyltransferase esterifies an acyl-group to the sn-1 position of sn-glycerol 3-phosphate to form 1-acyl-sn-glycerol 3-phosphate (lysophosphatidic acid or LPA). Third, the enzyme 1-acyl-sn-glycerol-3-phosphate acyltransferase converts LPA into phosphatidic acid (PA or 1,2-diacyl-sn-glycerol 3-phosphate) by esterifying an acyl-group to the sn-2 position of the glycerol backbone. PA is then transferred to the inner mitochondrial membrane to continue cardiolipin synthesis. Fourth, magnesium-dependent phosphatidate cytidylyltransferase catalyzes the conversion of PA into CDP-diacylglycerol. Fifth, CDP-diacylglycerol--glycerol-3-phosphate 3-phosphatidyltransferase synthesizes phosphatidylglycerophosphate (PGP). Sixth, phosphatidylglycerophosphatase and protein-tyrosine phosphatase dephosphorylates PGP to form phosphatidylglycerol (PG). Last, cardiolipin synthase catalyzes the synthesis of cardiolipin by transferring a phosphatidyl group from a second CDP-diacylglycerol to PG. It requires a divalent metal cation cofactor.

Proteins:
Phosphatidate cytidylyltransferase (CdsA-RA, B6IDT4); BcDNA.GH07066 (mino, Q9Y137); 1-acyl-sn-glycerol-3-phosphate acyltransferase (Agpat1, Q9VYJ4); Glycerol-3-phosphate dehydrogenase [NAD(+)], cytoplasmic (Gpdh, Q9VML0); CDP-diacylglycerol--glycerol-3-phosphate 3-phosphatidyltransferase (PL D, Q9VE36); Phosphatidylglycerophosphatase and protein-tyrosine phosphatase 1 (PTPMT1, Q9VCI6); Probable cardiolipin synthase (CMP-forming) (CLS, Q9VBN4)

Metabolites:
CDP-DG(18:2(9Z,12Z)/20:0); CDP-DG(20:4(5Z,8Z,11Z,14Z)/20:4(5Z,8Z,11Z,14Z)); CL(18:2(9Z,12Z)/20:0/20:4(5Z,8Z,11Z,14Z)/20:4(5Z,8Z,11Z,14Z)); Coenzyme A; Cytidine monophosphate; Cytidine triphosphate; Dihydroxyacetone phosphate; Eicosanoyl-CoA; Glycerol 3-phosphate; Hydrogen Ion; LPA(18:2(9Z,12Z)/0:0); Linoleoyl-CoA; NAD; NADH; PA(18:2(9Z,12Z)/20:0); PG(18:2(9Z,12Z)/20:0); PGP(18:2(9Z,12Z)/20:0); Phosphate; Pyrophosphate; Water

Reactions and transport:
1. NADH + Dihydroxyacetone phosphate + Hydrogen Ion => NAD + Glycerol 3-phosphate; catalysed by Glycerol-3-phosphate dehydrogenase [NAD(+)], cytoplasmic (Gpdh)
2. Linoleoyl-CoA + Glycerol 3-phosphate => Coenzyme A + LPA(18:2(9Z,12Z)/0:0); catalysed by BcDNA.GH07066 (mino)
3. Eicosanoyl-CoA + LPA(18:2(9Z,12Z)/0:0) => Coenzyme A + PA(18:2(9Z,12Z)/20:0); catalysed by 1-acyl-sn-glycerol-3-phosphate acyltransferase (Agpat1)
4. Transport: PA(18:2(9Z,12Z)/20:0) [Mitochondrial Outer Membrane] => PA(18:2(9Z,12Z)/20:0) [Mitochondrial Inner Membrane]
5. PA(18:2(9Z,12Z)/20:0) + Cytidine triphosphate => CDP-DG(18:2(9Z,12Z)/20:0) + Pyrophosphate; catalysed by Phosphatidate cytidylyltransferase (CdsA-RA); EC 2.7.7.41
6. CDP-DG(18:2(9Z,12Z)/20:0) + Glycerol 3-phosphate => PGP(18:2(9Z,12Z)/20:0) + Cytidine monophosphate; catalysed by CDP-diacylglycerol--glycerol-3-phosphate 3-phosphatidyltransferase (PL D); EC 2.7.8.5
7. PGP(18:2(9Z,12Z)/20:0) + Water => PG(18:2(9Z,12Z)/20:0) + Phosphate; catalysed by Phosphatidylglycerophosphatase and protein-tyrosine phosphatase 1 (PTPMT1)
8. PG(18:2(9Z,12Z)/20:0) + CDP-DG(20:4(5Z,8Z,11Z,14Z)/20:4(5Z,8Z,11Z,14Z)) => Cytidine monophosphate + CL(18:2(9Z,12Z)/20:0/20:4(5Z,8Z,11Z,14Z)/20:4(5Z,8Z,11Z,14Z)); catalysed by Probable cardiolipin synthase (CMP-forming) (CLS)

Linked pathways:
Glycolysis via Dihydroxyacetone phosphate